Folate metabolism in Enterococcus faecium F9730129 1
Subsystem of AGORA2 Enterococcus faecium F9730129 1, a genome-scale metabolic model of Enterococcus faecium F9730129 1, version 2.01. It holds 11 reactions and 12 genes.

- meso-2,6-Diaminoheptanedioate + Water + Nicotinamide adenine dinucleotide phosphate <=> proton + L-2-Amino-6-oxopimelate + Nicotinamide adenine dinucleotide phosphate - reduced + Ammonium in the cytosol. Meso-diaminopimelate D-dehydrogenase (EC 1.4.1.16), encoded by 1157479.3.2545.peg.
- ATP + Dihydropteroate + L-glutamate => ADP + 7,8-Dihydrofolate + proton + hydrogenphosphate in the cytosol. dihydrofolate synthase (EC 6.3.2.12), encoded by 1157479.3.989_11_19.peg.
- 7,8-Dihydrofolate + Nicotinamide adenine dinucleotide phosphate <=> Folate + Nicotinamide adenine dinucleotide phosphate - reduced in the cytosol. dihydrofolate reductase (EC 1.5.1.3), encoded by SMS_RS06605 or SMS_RS15890 or SMS_RS07005.
- 7,8-Dihydrofolate + proton + Nicotinamide adenine dinucleotide phosphate - reduced <=> Nicotinamide adenine dinucleotide phosphate + 5,6,7,8-Tetrahydrofolate in the cytosol. Dihydrofolate Reductase (EC 1.5.1.3), encoded by 1157479.3.1631_12.peg or 1157479.3.2022_12.peg or 1157479.3.2106_12.peg.
- ATP + L-glutamate + 5,6,7,8-Tetrahydrofolate => ADP + proton + hydrogenphosphate + Tetrahydrofolyl-[Glu](2) in the cytosol. TetrahydrofolateL-glutamate gamma-ligase (ADP-forming) (EC 6.3.2.17), encoded by 1157479.3.989_11_19.peg.
- ATP + Formate + 5,6,7,8-Tetrahydrofolate => 10-Formyltetrahydrofolate + ADP + hydrogenphosphate in the cytosol. Formate-Tetrahydrofolate Ligase (EC 6.3.2.17), encoded by SMS_RS14790.
- 10-Formyltetrahydrofolate + ATP + 4 L-glutamate => 10-formyltetrahydrofolate-[Glu](5) + ADP + 3 Water + proton + hydrogenphosphate in the cytosol. Folylpolyglutamate Synthetase (10Fthf) (EC 6.3.2.17), encoded by SMS_RS12755 and SMS_RS12755.
- Water + 5,10-Methenyltetrahydrofolate <=> 10-Formyltetrahydrofolate + proton in the cytosol. Methenyltetrahydrofolate Cyclohydrolase (EC 3.5.4.9), encoded by SMS_RS14790 or (SMS_RS13155 and SMS_RS13155).
- 5-formyltetrahydrofolate(2-) + ATP => ADP + 5,10-Methenyltetrahydrofolate + hydrogenphosphate in the cytosol. 5-Formethyltetrahydrofolate Cyclo-Ligase (EC 6.3.3.2), encoded by SMS_RS06580.
- 5,10-Methylenetetrahydrofolate + Nicotinamide adenine dinucleotide phosphate <=> 5,10-Methenyltetrahydrofolate + Nicotinamide adenine dinucleotide phosphate - reduced in the cytosol. Methylenetetrahydrofolate Dehydrogenase (NADP) (EC 1.5.1.5), encoded by SMS_RS13155 and SMS_RS13155.
- 5-Methyltetrahydrofolate + Nicotinamide adenine dinucleotide phosphate <=> 2 proton + 5,10-Methylenetetrahydrofolate + Nicotinamide adenine dinucleotide phosphate - reduced in the cytosol. methylenetetrahydrofolate reductase NADPH2 (EC 1.5.1.20), no gene assigned.

Genes: 1157479.3.2545.peg, SMS_RS06605, SMS_RS15890, SMS_RS07005, 1157479.3.1631_12.peg, 1157479.3.2022_12.peg, 1157479.3.2106_12.peg, 1157479.3.989_11_19.peg, SMS_RS12755, SMS_RS06580, SMS_RS14790, SMS_RS13155